One subsystem of AGORA2 Escherichia coli M863, a genome-scale metabolic model of Escherichia coli M863, version 2.01: 7 reactions and 6 genes.

- Cyanate + H2O => Carbamate in the cytosol. carbamate hydro-lyase (EC 4.2.1.104), encoded by ERJG_RS07420 or WP_000616244.1.
- Carbamate + 2 H+ <=> CO2 + Ammonium in the cytosol. carbamate hydro-lyase (EC 4.2.1.104), encoded by WP_000616244.1 or ERJG_RS07420.
- Cyanate + H+ + Bicarbonate <=> Carbamate + CO2 in the cytosol. Cyanate C-N-lyase, encoded by WP_000616244.1 or ERJG_RS07420.
- H2O + NAD+ + Ammonium <=> 2 H+ + Hydroxylamine + NADH in the cytosol. NADH:hydroxylamine oxidoreductase, encoded by ERJG_RS16975 or WP_000458799.1.
- NADH + 2 Nitric oxide + 2 O2 => H+ + NAD+ + 2 Nitrate in the cytosol. nitric oxide dioxygenase (EC 1.14.12.17), encoded by 656420.3.1079_88.peg.
- NADPH + 2 Nitric oxide + 2 O2 => H+ + NADP+ + 2 Nitrate in the cytosol. nitric oxide dioxygenase (EC 1.14.12.17), encoded by 656420.3.1079_88.peg.
- H2O + 2 H+ + (-)-Ureidoglycolate => CO2 + glyoxylate + 2 Ammonium in the cytosol. Ureidoglycolate hydrolase (EC 3.5.3.19), encoded by ERJG_RS06530.

Subsystem: Nitrogen metabolism